Beta oxidation of unsaturated fatty acids (n-7) (peroxisomal) in Homo sapiens
Subsystem of blankName (saracardoso/Metabolic_Models), a genome-scale metabolic model of Homo sapiens. It holds 8 reactions and 9 genes.

- (13Z)-eicosenoyl-CoA + O2 -> H2O2 + trans,cis-2,13-eicosadienoyl-CoA in the peroxisome. MAR03356 (EC 1.3.3.6), encoded by ACOX3 or ACOX1.
- H2O + trans,cis-2,13-eicosadienoyl-CoA -> 3(S)-hydroxy-13-cis-eicosenoyl-CoA in the peroxisome. MAR03357 (EC 4.2.1.17), encoded by HADHA and EHHADH and ECI1 and ECI2.
- 3(S)-hydroxy-13-cis-eicosenoyl-CoA + NAD+ -> 3-oxo-13-cis-eicosenoyl-CoA + H+ + NADH in the peroxisome. MAR03358 (EC 1.1.1.35, 1.1.1.211), encoded by ACAA1 and EHHADH and HSD17B4.
- 3-oxo-13-cis-eicosenoyl-CoA + CoA -> acetyl-CoA + cis-vaccenoyl-CoA in the peroxisome. MAR03359 (EC 2.3.1.16), encoded by ACAA1 and MYO5B.
- cis-vaccenoyl-CoA + O2 -> H2O2 + trans,cis-octadeca-2,11-dienoyl-CoA in the peroxisome. MAR03360 (EC 1.3.3.6), encoded by ACOX3 or ACOX1.
- H2O + trans,cis-octadeca-2,11-dienoyl-CoA -> (S)-3-hydroxy-11-cis-octadecenoyl-CoA in the peroxisome. MAR03361 (EC 4.2.1.17), encoded by HADHA and EHHADH and ECI1 and ECI2.
- (S)-3-hydroxy-11-cis-octadecenoyl-CoA + NAD+ -> 3-oxo-11-cis-octadecenoyl-CoA + H+ + NADH in the peroxisome. MAR03362 (EC 1.1.1.35, 1.1.1.211), encoded by ACAA1 and EHHADH and HSD17B4.
- 3-oxo-11-cis-octadecenoyl-CoA + CoA -> acetyl-CoA + palmitoleoyl-CoA in the peroxisome. MAR03363 (EC 2.3.1.16), encoded by ACAA1 and MYO5B.